fatty acid beta-oxidation II (peroxisome) in Porphyromonas gingivalis 381
Subsystem of 1403335.5 (emmamglass/PATHGENN), a genome-scale metabolic model of Porphyromonas gingivalis 381. It holds 3 reactions and 4 genes.
The model file names no subsystems; reactions are grouped by the subsystem or pathway that their identifiers have in BiGG, VMH, KEGG or MetaCyc, so a group may be only a fragment of its pathway.
Identifiers like fnu:FN1424 are KEGG genes, often of other species, which seem to stand in for this genome's matching genes.

- O2 + Hexanoyl-CoA → H2O2 + (2E)-Hexenoyl-CoA in the cytosol. Acyl-Coa Oxidase (EC 1.3.3.6), encoded by fnu:FN1424 or lbj:LBJ_1648 or ctc:CTC_01387 or pgn:PGN_1172.
- Myristoyl-CoA + O2 → (2E)-Tetradecenoyl-CoA + H2O2 in the cytosol. Acyl-Coa Oxidase (EC 1.3.3.6), encoded by lbj:LBJ_1648.
- Palmitoyl-CoA + O2 → (2E)-Hexadecenoyl-CoA + H2O2 in the cytosol. Acyl-Coa Oxidase (EC 1.3.3.6), encoded by lbj:LBJ_1648.

Genes: fnu:FN1424, lbj:LBJ_1648, ctc:CTC_01387, pgn:PGN_1172